A KEGG organism pathway
Organism: Sphingomonas sp. AAP5 (Prokaryotes > Bacteria > Alphaproteobacteria > Sphingomonas)
The steps and any description are KEGG's general ones. This genome's genes are matched to them by orthology.

Interactions and regulation (reference wiring, genes placed by orthology):
  Key: -> activation, -| inhibition, => induced expression, =| repressed expression, --- binding, -+- dissociation, ..> indirect effect, -/- lost interaction, ... state change.
  E2E30_17310 [MMAB] -> Cob(II)alamin (binding/association)
  Cobamide coenzyme -> scpA

Genes:
  E2E30_17310: cob(I)yrinic acid a,c-diamide adenosyltransferase [K00798; EC 2.5.1.17]
  scpA (E2E30_01060): (GenBank) methylmalonyl-CoA mutase [K01847; EC 5.4.99.2]
  metH (E2E30_10360): (GenBank) methionine synthase [K00548; EC 2.1.1.13]
  E2E30_10365: 5-methyltetrahydrofolate--homocysteine methyltransferase [K00548; EC 2.1.1.13]

The pathway described above: Cobalamin transport and metabolism - Sphingomonas sp. AAP5
KEGG pathway saap04980
Class: Organismal Systems > Digestive system
